699034.5 (emmamglass/PATHGENN): Thiamine metabolism
Organism: Clostridioides difficile BI1
9 reactions and 16 genes.
The model file names no subsystems; reactions are grouped by the subsystem or pathway that their identifiers have in BiGG, VMH, KEGG or MetaCyc, so a group may be only a fragment of its pathway.
Identifiers like cdc:CD196_1523 are KEGG genes, often of other species, which seem to stand in for this genome's matching genes.

1. Hydroxyethylthiazole Kinase (rxn31983_c), EC 2.7.1.50
   4-Methyl-5--2-hydroxyethyl-thiazole + ATP <-> 4-Methyl-5--2-phosphoethyl-thiazole + ADP + H+  (cytosol)
   Genes: cdc:CD196_1523 or beo:BEH_07000 or bmet:BMMGA3_07545

2. Tmp-Ppase (rxn29006_c), EC 2.5.1.3
   4-Amino-2-methyl-5-diphosphomethylpyrimidine + H+ + 4-Methyl-5--2-phosphoethyl-thiazole <-> Thiamine phosphate + PPi  (cytosol)
   Genes: cdf:CD630_17060 or pbj:VN24_01925 or cdc:CD196_1524

3. Rxnqt-4191.D (rxn33098_c), EC 3.1.3.-, 3.1.3.100, 3.1.3.2
   H2O + Thiamine phosphate -> Thiamin + Phosphate + H+  (cytosol)
   Genes: cdf:CD630_25760 or llm:llmg_1854 or psuu:Psuf_007680 or cpy:Cphy_1463 or cdc:CD196_3166

4. Thiamine Pyrophosphokinase (rxn32226_c), EC 2.7.6.2
   ATP + Thiamin <-> AMP + TPP + H+  (cytosol)
   Genes: cdc:CD196_2413 or jpo:G7058_02120

5. Thiamin Diphosphate Phosphohydrolase (rxn31790_c), EC 3.6.1.15
   TPP + H2O <-> Phosphate + H+ + Thiamine phosphate  (cytosol)
   Genes: cdf:CD630_25760 or psuu:Psuf_007680 or cpy:Cphy_1463 or cdc:CD196_3166

6. 2-(2-carboxy-4-methylthiazol-5-yl)ethyl phosphate isomerase (rxn16823_c), EC 5.3.99.10
   (2R,5Z)-4-methyl-5-[2-(phosphonatooxy)ethylidene]-2,5-dihydro-1,3-thiazole-2-carboxylate -> 2-(2-Carboxy-4-methylthiazol-5-yl)ethyl phosphate  (cytosol)
   Genes: bthi:BTK_04255

7. 1-Deoxy-D-Xylulose-5-Phosphate Synthase (rxn27845_c), EC 2.2.1.7
   Pyruvate + H+ + Glyceraldehyde3-phosphate -> 1-deoxy-D-xylulose5-phosphate + CO2  (cytosol)
   Genes: cdc:CD196_1067

8. Hydroxymethylpyrimidine Kinase (Phosphorylating) (rxn28046_c), EC 2.7.1.49
   Toxopyrimidine + ATP <-> ADP + H+ + 4-Amino-5-phosphomethyl-2-methylpyrimidine  (cytosol)
   Genes: cdf:CD630_15990

9. Hydroxymethylpyrimidine Phosphokinase (rxn28109_c), EC 2.7.4.7
   4-Amino-5-phosphomethyl-2-methylpyrimidine + ATP <-> ADP + 4-Amino-2-methyl-5-diphosphomethylpyrimidine  (cytosol)
   Genes: cdf:CD630_15990